One subsystem of RA4 (SystemsBioinformatics/pub-data), a genome-scale metabolic model of Pseudomonas putida KT2440: 3 reactions and 2 genes.

1. sedoheptulose-7-phosphate:D-glyceraldehyde-3-phosphate glycolaldehydetransferase;, EC 2.2.1.1
   D-Ribose 5-phosphate + Aminofructose 6-phosphate <=> Sedoheptulose 7-phosphate + Iminoerythrose 4-phosphate  (system)
   Genes: PP_4965

2. carbamoyl-phosphate:20-O-methyl-19-chloroproansamitocin carbamoyltransferase, EC 2.1.3.-
   Carbamoyl phosphate + 20-O-Methyl-19-chloroproansamitocin <=> Orthophosphate + N-Demethyl-desepoxymaytansinol  (system)
   Genes: PP_4944

3. carbamoyl-phosphate:ansamitocinoside-P-3 carbamoyltransferase, EC 2.1.3.-
   Carbamoyl phosphate + Ansamitocinoside P-3 <=> Orthophosphate + 4''-O-Carbamoyl ansamitocinoside P-3  (system)
   Genes: PP_4944

Subsystem: Biosynthesis of ansamycins